Cardiolipin Biosynthesis CL(18:1(9Z)/18:4(6Z,9Z,12Z,15Z)/20:2(11Z,14Z)/20:4(5Z,8Z,11Z,14Z)) (SMP0215052, PW216745)

Organism: Homo sapiens
Category: Metabolite Pathway / Metabolic

Summary
Cardiolipin (CL) is an important component of the inner mitochondrial membrane where it constitutes about 20% of the total lipid composition. It is essential for the optimal function of numerous enzymes that are involved in mitochondrial energy metabolism (Wikipedia). Cardiolipin biosynthesis occurs mainly in the mitochondria, but there also exists an alternative synthesis route for CDP-diacylglycerol that takes place in the endoplasmic reticulum. This second route may supplement this pathway. All membrane-localized enzymes are coloured dark green in the image. First, dihydroxyacetone phosphate (or glycerone phosphate) from glycolysis is used by the cytosolic enzyme glycerol-3-phosphate dehydrogenase [NAD(+)] to synthesize sn-glycerol 3-phosphate. Second, the mitochondrial outer membrane enzyme glycerol-3-phosphate acyltransferase esterifies an acyl-group to the sn-1 position of sn-glycerol 3-phosphate to form 1-acyl-sn-glycerol 3-phosphate (lysophosphatidic acid or LPA). Third, the enzyme 1-acyl-sn-glycerol-3-phosphate acyltransferase converts LPA into phosphatidic acid (PA or 1,2-diacyl-sn-glycerol 3-phosphate) by esterifying an acyl-group to the sn-2 position of the glycerol backbone. PA is then transferred to the inner mitochondrial membrane to continue cardiolipin synthesis. Fourth, magnesium-dependent phosphatidate cytidylyltransferase catalyzes the conversion of PA into CDP-diacylglycerol. Fifth, CDP-diacylglycerol--glycerol-3-phosphate 3-phosphatidyltransferase synthesizes phosphatidylglycerophosphate (PGP). Sixth, phosphatidylglycerophosphatase and protein-tyrosine phosphatase dephosphorylates PGP to form phosphatidylglycerol (PG). Last, cardiolipin synthase catalyzes the synthesis of cardiolipin by transferring a phosphatidyl group from a second CDP-diacylglycerol to PG. It requires a divalent metal cation cofactor.

Reactions among these elements
1. Dihydroxyacetone phosphate + NADH => Glycerol 3-phosphate + NAD; catalysed by Glycerol-3-phosphate dehydrogenase [NAD(+)], cytoplasmic (GPD1)
2. Oleoyl-CoA + Glycerol 3-phosphate => Coenzyme A + LysoPA(18:1(9Z)/0:0); catalysed by Glycerol-3-phosphate acyltransferase (GPAM), glycerol-3-phosphate acyltransferase
3. LysoPA(18:1(9Z)/0:0) + Stearidonoyl-CoA => Coenzyme A + PA(18:1(9Z)/18:4(6Z,9Z,12Z,15Z)); catalysed by 1-Acyl-sn-glycerol-3-phosphate acyltransferase epsilon

Proteins
Glycerol-3-phosphate dehydrogenase [NAD(+)], cytoplasmic (GPD1, P21695); 1-Acyl-sn-glycerol-3-phosphate acyltransferase epsilon (AGPAT5, Q9NUQ2); Phosphatidate cytidylyltransferase 2 (CDS2, O95674); CDP-diacylglycerol--glycerol-3-phosphate 3-phosphatidyltransferase, mitochondrial (PGS1, Q32NB8); Phosphatidylglycerophosphatase and protein-tyrosine phosphatase 1 (PTPMT1, Q8WUK0); Cardiolipin synthase (CRLS1, Q9UJA2); Glycerol-3-phosphate acyltransferase

Genes in the diagram
GPAM

Metabolites
Coenzyme A; Cytidine monophosphate; Cytidine triphosphate; Dihydroxyacetone phosphate; Glycerol 3-phosphate; Hydrogen Ion; LysoPA(18:1(9Z)/0:0); NAD; NADH; Oleoyl-CoA; PA(18:1(9Z)/18:4(6Z,9Z,12Z,15Z)); PG(16:0/16:0); Phosphate; Pyrophosphate; Stearidonoyl-CoA; Water

References
PMID 16678169, PMID 21173190, PMID 22409430, PMID 18238778, PMID 16460752, PMID 24549054, PMID 7772607, PMID 14702039, PMID 17974005